Purine and Pyrimidine Biosynthesis in an organism or community that the file does not name
Subsystem of GCF_000010185_Fm (hariszaf/metabolic_toy_model), a genome-scale metabolic model of an organism or community that the file does not name. It holds 24 reactions and 22 genes.
The model file names no subsystems; reactions are grouped by the subsystem or pathway that their identifiers have in BiGG, VMH, KEGG or MetaCyc, so a group may be only a fragment of its pathway.

1. Adenylosuccinate synthase, EC 6.3.4.4
   L-Aspartate + GTP + IMP -> N6-(1,2-Dicarboxyethyl)-AMP + GDP + 2 H+ + Phosphate  (cytosol)
   Genes: NC_010376_1_142

2. Adenylsuccinate lyase, EC 4.3.2.2
   N6-(1,2-Dicarboxyethyl)-AMP <-> AMP + Fumarate  (cytosol)
   Genes: NC_010376_1_1374

3. Adenylosuccinate lyase, EC 4.3.2.2
   (S)-2-[5-Amino-1-(5-phospho-D-ribosyl)imidazole-4-carboxamido]succinate <-> 5-Amino-1-(5-Phospho-D-ribosyl)imidazole-4-carboxamide + Fumarate  (cytosol)
   Genes: NC_010376_1_1374

4. Phosphoribosylaminoimidazolecarboxamide formyltransferase, EC 2.1.2.3
   10-Formyltetrahydrofolate + 5-Amino-1-(5-Phospho-D-ribosyl)imidazole-4-carboxamide <-> 5-Formamido-1-(5-phospho-D-ribosyl)imidazole-4-carboxamide + 5,6,7,8-Tetrahydrofolate  (cytosol)

5. IMP cyclohydrolase, EC 2.1.2.3, 3.5.4.10
   H2O + IMP <-> 5-Formamido-1-(5-phospho-D-ribosyl)imidazole-4-carboxamide  (cytosol)
   Genes: NC_010376_1_1376

6. Phosphoribosylglycinamide formyltransferase, EC 2.1.2.2
   10-Formyltetrahydrofolate + N1-(5-Phospho-D-ribosyl)glycinamide <-> N2-Formyl-N1-(5-phospho-D-ribosyl)glycinamide + H+ + 5,6,7,8-Tetrahydrofolate  (cytosol)
   Genes: NC_010376_1_1377

7. Phosphoribosylformylglycinamidine synthase, EC 6.3.5.3
   ATP + N2-Formyl-N1-(5-phospho-D-ribosyl)glycinamide + L-Glutamine + H2O -> ADP + 2-(Formamido)-N1-(5-phospho-D-ribosyl)acetamidine + L-Glutamate + 2 H+ + Phosphate  (cytosol)
   Genes: NC_010376_1_1375

8. Phosphoribosylaminoimidazole synthase, EC 6.3.3.1
   ATP + 2-(Formamido)-N1-(5-phospho-D-ribosyl)acetamidine -> ADP + 5-amino-1-(5-phospho-D-ribosyl)imidazole + H+ + Phosphate  (cytosol)
   Genes: NC_010376_1_318

9. Aspartate carbamoyltransferase, EC 2.1.3.2
   L-Aspartate + Carbamoyl phosphate -> N-Carbamoyl-L-aspartate + H+ + Phosphate  (cytosol)
   Genes: NC_010376_1_729 and NC_010376_1_730

10. Dihydroorotase, EC 3.5.2.3
   (S)-Dihydroorotate + H2O <-> N-Carbamoyl-L-aspartate + H+  (cytosol)
   Genes: NC_010376_1_731

11. CTP synthase (glutamine), EC 6.3.4.2
   ATP + L-Glutamine + H2O + UTP -> ADP + CTP + L-Glutamate + 2 H+ + Phosphate  (cytosol)
   Genes: NC_010376_1_998

12. Dihydoorotic acid dehydrogenase (quinone8)
   (S)-Dihydroorotate + Ubiquinone-8 -> Orotate + Ubiquinol-8  (cytosol)
   Genes: NC_010376_1_733 or (NC_010376_1_733 and NC_010376_1_734)

13. Orotate phosphoribosyltransferase, EC 2.4.2.10
   Orotidine 5'-phosphate + Diphosphate <-> Orotate + 5-Phospho-alpha-D-ribose 1-diphosphate  (cytosol)
   Genes: NC_010376_1_735

14. Glutamine phosphoribosyldiphosphate amidotransferase, EC 2.4.2.14
   L-Glutamine + H2O + 5-Phospho-alpha-D-ribose 1-diphosphate -> L-Glutamate + Diphosphate + 5-Phospho-beta-D-ribosylamine  (cytosol)
   Genes: NC_010376_1_1378

15. Phosphoribosylglycinamide synthase, EC 6.3.4.13
   ATP + Glycine + 5-Phospho-beta-D-ribosylamine <-> ADP + N1-(5-Phospho-D-ribosyl)glycinamide + H+ + Phosphate  (cytosol)

16. GAR transformylase-T, EC 2.1.2.-
   ATP + Formate + N1-(5-Phospho-D-ribosyl)glycinamide -> ADP + N2-Formyl-N1-(5-phospho-D-ribosyl)glycinamide + H+ + Phosphate  (cytosol)
   Genes: NC_010376_1_1377

17. Dihydroorotic acid (menaquinone-8)
   (S)-Dihydroorotate + Menaquinone 8 -> Menaquinol 8 + Orotate  (cytosol)
   Genes: NC_010376_1_733 and NC_010376_1_734

18. IMP dehydrogenase, EC 1.1.1.205
   H2O + IMP + Nicotinamide adenine dinucleotide -> H+ + Nicotinamide adenine dinucleotide - reduced + Xanthosine 5'-phosphate  (cytosol)
   Genes: NC_010376_1_316

19. GMP synthase, EC 6.3.5.2
   ATP + Ammonium + Xanthosine 5'-phosphate -> AMP + GMP + 2 H+ + Diphosphate  (cytosol)
   Genes: NC_010376_1_321

20. Guanylate kinase  GMPdATP, EC 2.7.4.8
   DATP + GMP <-> DADP + GDP  (cytosol)
   Genes: NC_010376_1_666

21. GMP synthase, EC 6.3.5.2
   ATP + L-Glutamine + H2O + Xanthosine 5'-phosphate -> AMP + L-Glutamate + GMP + 2 H+ + Diphosphate  (cytosol)
   Genes: NC_010376_1_321

22. Orotidine-5'-phosphate decarboxylase, EC 4.1.1.23
   H+ + Orotidine 5'-phosphate -> CO2 + UMP  (cytosol)
   Genes: NC_010376_1_732

23. Phosphoribosylaminoimidazolesuccinocarboxamide synthase, EC 6.3.2.6
   5-amino-1-(5-phospho-D-ribosyl)imidazole-4-carboxylate + L-Aspartate + ATP -> (S)-2-[5-Amino-1-(5-phospho-D-ribosyl)imidazole-4-carboxamido]succinate + ADP + H+ + Phosphate  (cytosol)
   Genes: NC_010376_1_1379

24. YUMP synthetase
   Alpha-D-Ribose 5-phosphate + Uracil <-> H2O + Pseudouridine 5 phosphate  (cytosol)
   Genes: NC_010376_1_773 or (NC_010376_1_1340 and NC_010376_1_650)